699037.5.PATRIC.KEGGprot.bhi (csbl/cdifficile_diet_interactions): Glutathione metabolism
Organism: an organism or community that the file does not name
8 reactions and 9 genes.
The model file names no subsystems; reactions are grouped by the subsystem or pathway that their identifiers have in BiGG, VMH, KEGG or MetaCyc, so a group may be only a fragment of its pathway.
The model names genes by KEGG entries, such as hpaz:K756_11830. These are probably homologs, not this organism's own genes.

reaction | equation | compartment | EC | gene rule | PMID
rxn11997_c: (5-Glutamyl)-peptide:amino-acid 5-glutamyltransferase | R-S-Glutathione + H2O <-> R-S-Cysteinylglycine + L-Glutamate | cytosol | 2.3.2.2 | hpaz:K756_11830 or cdf:CD630_15340 | -
rxn33431_c: Glutathione Gamma-Glutamylaminopeptidase | H2O + GSH <-> L-Glutamate + Cys-Gly | cytosol | 2.3.2.2, 3.4.19.13 | hpaz:K756_11830 or cdf:CD630_15340 | -
rxn32991_c: L-cysteinylglycine dipeptidase | Cys-Gly + H2O <-> L-Cysteine + Glycine | cytosol | 3.4.11.1, 3.4.11.2, 3.4.11.23 | cdf:CD630_07080 or ise:JBKA6_1364 or cdc:CD196_1162 or fla:SY85_08705 | -
rxn31689_c: Cytosol Aminopeptidase | R-S-Cysteinylglycine + H2O <-> Glycine + R-S-Alanine | cytosol | 3.4.11.1, 3.4.11.2, 3.4.11.23 | cdf:CD630_07080 or ise:JBKA6_1364 or cdc:CD196_1162 or fla:SY85_08705 | -
rxn05952_c: Glutathione:L-Amino-Acid 5-Glutamyltransferase | L-Amino acid + GSH <-> (5-L-Glutamyl)-L-amino acid + Cys-Gly | cytosol | 2.3.2.2 | hpaz:K756_11830 or cdf:CD630_15340 | -
rxn12049_c: S-adenosylmethioninamine:cadaverine 3-aminopropyltransferase | Cadaverine + S-Adenosylmethioninamine <-> Aminopropylcadaverine + H+ + 5-Methylthioadenosine | cytosol | 2.5.1.16 | cdf:CD630_08900 | -
rxn33349_c: GLUTATHIONE PEROXIDASE 6 | H2O2 + 2 GSH -> 2 H2O + Oxidized glutathione | cytosol | 1.11.1.9 | hyh:D3Y59_01250 | -
rxn32133_c: Glutathione Reductase (Nadph) | NADPH + H+ + Oxidized glutathione <-> NADP + 2 GSH | cytosol | 1.6.4.2, 1.8.1.7 | llm:llmg_2331 | -